KBase model GCF_000019665.1: Riboflavin metabolism
Organism: Methylacidiphilum infernorum V4
9 reactions and 5 genes.
The model file names no subsystems; reactions are grouped by the subsystem or pathway that their identifiers have in BiGG, VMH, KEGG or MetaCyc, so a group may be only a fragment of its pathway.

1. D-ribulose 5-phosphate formate-lyase (L-3,4-dihydroxybutan-2-one 4-phosphate-forming), EC 4.1.99.12
   D-Ribulose5-phosphate → Formate + H+ + 3-4-dihydroxy-2-butanone4-phosphate  (cytosol)
   Genes: MINF_RS10650

2. 5-amino-6-(D-ribitylamino)uracil butanedionetransferase, EC 2.5.1.78
   4--1-D-Ribitylamino-5-aminouracil + 3-4-dihydroxy-2-butanone4-phosphate ⇌ 2 H2O + Phosphate + H+ + 6-7-Dimethyl-8--1-D-ribityllumazine  (cytosol)
   Genes: MINF_RS07380

3. 6,7-Dimethyl-8-(1-D-ribityl)lumazine:6,7-dimethyl-8-(1-D-ribityl)lumazine 2,3-butanediyltransferase, EC 2.5.1.9
   H+ + 2 6-7-Dimethyl-8--1-D-ribityllumazine → Riboflavin + 4--1-D-Ribitylamino-5-aminouracil  (cytosol)
   Genes: MINF_RS10490

4. ATP:riboflavin 5'-phosphotransferase, EC 2.7.1.26
   ATP + Riboflavin ⇌ ADP + FMN + H+  (cytosol)
   Genes: MINF_RS09460

5. ATP:FMN adenylyltransferase, EC 2.7.7.2
   ATP + FMN → PPi + FAD  (cytosol)
   Genes: MINF_RS09460

6. GTP 7,8-8,9-dihydrolase (diphosphate-forming), EC 3.5.4.25
   3 H2O + GTP → PPi + Formate + 3 H+ + 2,5-Diamino-6-(5'-phosphoribosylamino)-4-pyrimidineone  (cytosol)
   Genes: MINF_RS10650

7. 2,5-Diamino-6-hydroxy-4-(5-phosphoribosylamino)-pyrimidine 2-aminohydrolase, EC 3.5.4.26
   H2O + H+ + 2,5-Diamino-6-(5'-phosphoribosylamino)-4-pyrimidineone → NH3 + 5-Amino-6--5-phosphoribosylaminouracil  (cytosol)
   Genes: MINF_RS07365

8. 5-amino-6-(5-phosphoribitylamino)uracil:NADP+ 1'-oxidoreductase, EC 1.1.1.193
   NADP + 5-Amino-6--5-phosphoribitylaminouracil ⇌ NADPH + H+ + 5-Amino-6--5-phosphoribosylaminouracil  (cytosol)
   Genes: MINF_RS07365

9. pyrimidine phosphatase, EC 3.1.3.-, 3.1.3.104
   H2O + 5-Amino-6--5-phosphoribitylaminouracil → Phosphate + 4--1-D-Ribitylamino-5-aminouracil  (cytosol)

Genes: MINF_RS10650, MINF_RS09460, MINF_RS07380, MINF_RS10490, MINF_RS07365